BiGGr 562_46743: Exchange and demand reactions
Organism: Escherichia coli (genome 562.46743)
337 reactions.

Boundary reactions, extracellular space, both ways: hydrogenphosphate; carbon dioxide; iron(3+); hydron; manganese(2+); iron(2+); D-glucopyranose; zinc(2+); magnesium(2+); cob(I)alamin(1-); calcium(2+); nickel(2+); copper(2+); selenate; cobalt(2+); water; molybdate; sulfate; ammonium; potassium(1+); sodium(1+); chloride; dioxygen; tungstate; selenite(2-).
Boundary reactions, extracellular space, leaves the system: L-methionine; L-methionine (S)-S-oxide; N-acetyl-D-glucosamine; cellobiose; (R)-carnitine; hypoxanthine; L-isoleucine zwitterion; choline; (S)-lactate; L-leucine zwitterion; D-gluconate; nitrate; L-ornithinium(1+); L-glutamine; L-proline; glycerol; D-mannopyranose; adenine; gamma-aminobutyric acid; acetate; 2-oxoglutarate(2-); L-alanine; L-argininium(1+); L-aspartate(1-); pyruvate; succinate(2-); thymidine; D-ribofuranose; L-tyrosine; cytidine; 2'-deoxycytidine; fumarate(2-); D-glucitol; L-glutamate(1-); guanine; biotinate; 1,4-butanediammonium; spermidine(3+); thymine; xanthosine; 1-(5-hydroxy-2-oxo-2,3-dihydroimidazol-4-yl)urea; uracil; L-valine zwitterion; 7H-xanthine; 2'-deoxyguanosine; aldehydo-L-arabinose; beta-D-fructofuranose; alpha-D-galactose; D-xylopyranose; 2'-deoxyuridine; formate; glycine; dihydrogen; L-lysinium(1+); L-serine; thiamine(1+); L-tryptophan zwitterion; 2'-deoxyinosine; FMN; glutathione disulfide(2-); trimethylamine N-oxide; acetaldehyde; melibiose; sucrose; alpha,alpha-trehalose; palmitoleate; (R)-lactate; myristoleate; hydrogen sulfide; glutathionate(1-); meso-2,6-diaminopimelic acid dizwitterion; N-acetyl-beta-neuraminate; adenosine 5'-monophosphate(2-); dihydroxyacetone; alpha-L-fucose; D-Methionine; L-tartrate(2-); taurine; Maltopentaose; D-glyceraldehyde; D-glucopyranuronate; NMN(-); carbamimidic acid; beta-D-fructofuranose 6-phosphate(2-); L-rhamnopyranose; tetradecanoate; glycolate; D-glucopyranose 6-phosphate(2-); 2-dehydro-3-deoxy-D-gluconate; S-methyl-L-methionine; galactarate(2-); L-idonate; 3H-indole; trans-3-coumarate; acetoacetate; N-acetyl-D-mannosamine; aldehydo-D-galacturonate; adenosine; inosine; sn-glycerol 3-phosphate(2-); butyrate; lactose; octadecanoate; nicotinate; 2'-deoxyadenosine; D-serine; alpha-D-glucosamine 6-phosphate(1-); cadaverine(2+); oleate; cyanate; D-galactonate; glycine betaine; sulfite; L-ascorbic acid; beta-alanine; agmatinium(2+); myo-inositol hexakisphosphate(12-); hydrogenphosphite; hexanoate; L-lyxopyranose; N-Acetylmuramate; decanoate; aldehydo-D-allose; octanoate; 4-(trimethylammonio)butanoate; L-xylulose; GDP(3-); GTP(4-); trimethylammonium; D-fructofuranuronate; Maltotriose; cobinamide; Aerobactin; Coprogen; methane; cobamamide; propionate; nitric oxide; Flavin adenine dinucleotide oxidized; methanol; Fe(III)dicitrate; Fe(III)hydroxamate; Ferrichrome; Fe-enterobactin; Generic ferrioxamine-Fe-III; 3'-AMP(2-); guanosine 3'-monophosphate(2-); 3'-UMP(2-); D-glycerate; (enterobacterial common antigen)x4 core oligosaccharide lipid A.
Boundary reactions, extracellular space, leaves the system: (R)-malate(2-); mercury(2+); ferroheme b(2-); methanesulfonate; 2',3'-cyclic AMP(1-); 2',3'-cyclic GMP(1-); 2',3'-cyclic UMP(1-); sulfonatoacetate; butane-1-sulfonate; ethanesulfonate; tyraminium; IMP(2-); Fe(III)hydoxamate, unloaded; 2,3-diaminopropionate; cadmium(2+); enterobactin; Ferrichrome minus Fe(III); L-cysteinylglycine zwitterion; N,N'-diacetylchitobiose; guanosine 5'-monophosphate(2-); hydrogen peroxide; uridine 5'-monophosphate(2-); pyridoxaminium(1+); fructosyllysine(1+); Phosphoethanolamine KDO(2)-lipid (A); Hepta-acylated core oligosaccharide lipid A (E. coli); ethanolaminium(1+); hexadecanoate; D-glucarate(2-); D-alanine; D-mannitol; maltose; (R)-pantothenate; L-asparagine; citrate(3-); (S)-malate(2-); nitrite; 2-ammonio-2-deoxy-D-glucopyranose; myo-inositol; L-phenylalanine zwitterion; L-threonine zwitterion; uridine; dodecanoate; D-ribofuranose 5-phosphate(2-); glycerol 2-phosphate(2-); Hepta-acylated KDO(2)-lipid (A); cytidine 5'-monophosphate(2-); Maltohexaose; cytosine; ethanol; glycerophosphatidylethanolamine; phenylacetaldehyde; L-histidine zwitterion; dimethyl sulfoxide; (S)-propane-1,2-diol; 3-phenylpropionate; N-acetyl-alpha-D-glucosamine 1-phosphate(2-); galactitol; 1-phosphonato-alpha-D-glucuronate(3-); O-phosphonato-L-threonine(2-); formaldehyde; pyridoxine; N-acetyl-alpha-D-galactosamine; sulfur dioxide; dimethyl sulfide; N-acetyl-alpha-D-galactosamine 1-phosphate(2-); hydrogen cyanide; O(4)-phosphonatotyrosine(2-); UDP-N-acetyl-alpha-D-glucosamine(2-); UDP-N-acetyl-alpha-D-galactosamine(2-); UDP-alpha-D-glucose(2-); UDP-alpha-D-galactose(2-); UDP-alpha-D-glucuronate(3-); 1,4-alpha-D-glucan; O-phosphonato-L-serine(2-); 5'-xanthylate(2-); 2'-deoxyadenosine 5'-monophosphate(2-); 2'-deoxyinosine 5'-phosphate(2-); isethionate; arsenite(3-); thiocyanate; Ferric 2,3-dihydroxybenzoylserine; Ferroxamine minus Fe(3); choline alfoscerate; sn-glycero-3-phosphoglycerol(1-); 1-(sn-glycero-3-O-phosphonato)-1D-myo-inositol; sn-glycero-3-phosphoserine(1-); 2-phenylethanaminium; 3,4-dihydroxyphenylacetaldehyde; L-cysteine zwitterion; guanosine; orotate; 2-(alpha-D-mannosyl)-D-glycerate; L-methionine (R)-S-oxide; 2'-deoxyguanosine 5'-monophosphate(2-); (4-hydroxyphenyl)acetaldehyde; 3-(3-hydroxyphenyl)propanoate; alpha-D-mannose 6-phosphate(2-); Thiosulfate; dinitrogen oxide; Maltotetraose; D-alanyl-D-alanine zwitterion; dTMP(2-); (R)-lipoic acid; pyridoxal; D-glucopyranose 1-phosphate(2-); L-prolinylglycine zwitterion; beta-D-galactose; dUMP(2-); (R)-propane-1,2-diol; superoxide; alpha-D-galactose 1-phosphate(2-); 2'-deoxycytosine 5'-monophosphate(2-); 2',3'-cyclic CMP(1-); 3'-CMP(2-); 7H-purine-2,6,8-triol; shikimate; Coprogen unloaded (no Fe(III)); silver(1+); D-cysteine zwitterion; O-acetyl-L-serine; copper(1+); aerobactinate(3-); dopaminium(1+); D-tartrate(2-); L-galactonate; L-homoserine; (S)-carnitine; L-alanine-D-glutamate-meso-2,6-diaminoheptanedioate-D-alanine; 5-dehydro-D-gluconate; L-alanine-D-glutamate-meso-2,6-diaminoheptanedioate; psicosyllysine(1+); N-Acetyl-D-glucosamine(anhydrous)N-Acetylmuramic acid; propanal; L-alanyl-D-glutamate(1-); S-methyl-5-thio-D-ribofuranose; L-alanyl-L-glutamate(1-); tetracycline zwitterion; minocycline zwitterion; hydroquinone O-beta-D-glucopyranoside; D-xylonate; (2R,4S)-2-methyltetrahydrofuran-2,3,3,4-tetrol; doxorubicin; 3-sulfopropanediol(1-); caesium(1+); Fusidic acid; methylphosphonate(1-); chloramphenicol; novobiocin; 2-deoxy-D-glucopyranose.
Boundary reactions, extracellular space, leaves the system: 6-sulfo-alpha-D-quinovose(1-); N-(4-aminobenzoyl)-L-glutamate; rifampicin; 1-O-methyl-Beta-D-glucuronate; (-)-quinic acid; 3-hydroxypropionate.
Boundary reactions, cytosol, leaves the system: S-adenosyl-4-methylthio-2-oxobutanoate; 5-deoxy-D-ribose; oxamate; ammonioacetaldehyde; p-cresol; (2R,4S)-2-methyltetrahydrofuran-2,3,3,4-tetrol.